# Cardiolipin Biosynthesis CL(16:1(9Z)/20:3(11Z,14Z,17Z)/18:2(9Z,12Z)/20:5(5Z,8Z,11Z,14Z,17Z)) (SMP0285180)

Organism: Mus musculus
Category: Metabolite Pathway / Metabolic

## Summary
Cardiolipin (CL) is an important component of the inner mitochondrial membrane where it constitutes about 20% of the total lipid composition. It is essential for the optimal function of numerous enzymes that are involved in mitochondrial energy metabolism (Wikipedia). Cardiolipin biosynthesis occurs mainly in the mitochondria, but there also exists an alternative synthesis route for CDP-diacylglycerol that takes place in the endoplasmic reticulum. This second route may supplement this pathway. All membrane-localized enzymes are coloured dark green in the image. First, dihydroxyacetone phosphate (or glycerone phosphate) from glycolysis is used by the cytosolic enzyme glycerol-3-phosphate dehydrogenase [NAD(+)] to synthesize sn-glycerol 3-phosphate. Second, the mitochondrial outer membrane enzyme glycerol-3-phosphate acyltransferase esterifies an acyl-group to the sn-1 position of sn-glycerol 3-phosphate to form 1-acyl-sn-glycerol 3-phosphate (lysophosphatidic acid or LPA). Third, the enzyme 1-acyl-sn-glycerol-3-phosphate acyltransferase converts LPA into phosphatidic acid (PA or 1,2-diacyl-sn-glycerol 3-phosphate) by esterifying an acyl-group to the sn-2 position of the glycerol backbone. PA is then transferred to the inner mitochondrial membrane to continue cardiolipin synthesis. Fourth, magnesium-dependent phosphatidate cytidylyltransferase catalyzes the conversion of PA into CDP-diacylglycerol. Fifth, CDP-diacylglycerol--glycerol-3-phosphate 3-phosphatidyltransferase synthesizes phosphatidylglycerophosphate (PGP). Sixth, phosphatidylglycerophosphatase and protein-tyrosine phosphatase dephosphorylates PGP to form phosphatidylglycerol (PG). Last, cardiolipin synthase catalyzes the synthesis of cardiolipin by transferring a phosphatidyl group from a second CDP-diacylglycerol to PG. It requires a divalent metal cation cofactor.

## Reactions among these elements
1. Dihydroxyacetone phosphate + NADH => Glycerol 3-phosphate + NAD; catalysed by Glycerol-3-phosphate dehydrogenase [NAD(+)], cytoplasmic (Gpd1)

## Proteins
Glycerol-3-phosphate dehydrogenase [NAD(+)], cytoplasmic (Gpd1, P13707); Glycerol-3-phosphate dehydrogenase [NAD(+)], cytoplasmic (Gpd1, Q5DTS5); 1-Acyl-sn-glycerol-3-phosphate acyltransferase epsilon (Agpat5, Q9D1E8); 1-acyl-sn-glycerol-3-phosphate acyltransferase epsilon (Agpat5, Q8CGN6); Phosphatidate cytidylyltransferase 2 (Cds2, Q99L43); Phosphatidate cytidylyltransferase 2 (Cds2, Q6NSU1); CDP-diacylglycerol--glycerol-3-phosphate 3-phosphatidyltransferase, mitochondrial (Pgs1, Q8BHF7); CDP-diacylglycerol--glycerol-3-phosphate 3-phosphatidyltransferase, mitochondrial (Pgs1, Q8R4R7); Phosphatidylglycerophosphatase and protein-tyrosine phosphatase 1 (Ptpmt1, Q66GT5); Phosphatidylglycerophosphatase and protein-tyrosine phosphatase 1 (Ptpmt1, Q9D622); Glycerol-3-phosphate acyltransferase; Cardiolipin synthase

## Genes in the diagram
Gpam, Crls1

## Metabolites
CDP-DG(18:2(9Z,12Z)/20:5(5Z,8Z,11Z,14Z,17Z)); Coenzyme A; Cytidine monophosphate; Cytidine triphosphate; Dihydroxyacetone phosphate; Eicosatrienoyl-CoA; Glycerol 3-phosphate; Hydrogen Ion; LysoPA(16:1(9Z)/0:0); NAD; NADH; PG(16:0/16:0); Phosphate; Pyrophosphate; Water

## References
PMID 3027100, PMID 3755721, PMID 3015943, PMID 1721057, PMID 16682971, PMID 16141072